Glycolysis / Gluconeogenesis in Clostridium thermocellum (strain ATCC 27405 / DSM 1237)
Subsystem of Path2Models BMID000000141509, a genome-scale metabolic model of Clostridium thermocellum (strain ATCC 27405 / DSM 1237). It holds 40 reactions and 64 genes.
The model assigns no subsystems; reactions are grouped by the KEGG pathway of their KEGG reaction, so a group may be only a fragment of its pathway. Arrows are two-way because the pipeline did not curate directions.

reaction | equation | compartment | EC | gene rule | PMID
D-fructose-1,6-bisphosphate D-glyceraldehyde-3-phosphate-lyase (glycerone-phosphate-forming) | D-fructofuranose 1,6-bisphosphate(4-) <-> D-glyceraldehyde 3-phosphate + glycerone phosphate | intracellular | 4.1.2.13 | fba [Cthe_0349] or MetaCyc_GIW8_365_MONOMER | -
D-glyceraldehyde-3-phosphate:NAD+ oxidoreductase (phosphorylating) | H(+) + NADH(2-) + 3-phosphonato-D-glyceroyl phosphate(4-) <-> D-glyceraldehyde 3-phosphate + NAD(+) + phosphate | intracellular | 1.2.1.12, 1.2.1.13, 1.2.1.59 | gap [Cthe_0137] or MetaCyc_GIW8_139_MONOMER | -
D-glyceraldehyde-3-phosphate aldose-ketose-isomerase | glycerone phosphate <-> D-glyceraldehyde 3-phosphate | intracellular | 5.3.1.1 | tpiA [Cthe_0139] or MetaCyc_GIW8_141_MONOMER | -
D-glyceraldehyde-3-phosphate:NADP+ oxidoreductase (phosphorylating) | H(+) + 3-phosphonato-D-glyceroyl phosphate(4-) + NADPH <-> NADP(+) + D-glyceraldehyde 3-phosphate + phosphate | intracellular | 1.2.1.13, 1.2.1.59 | gap [Cthe_0137] | -
Acetaldehyde:NADP+ oxidoreductase | H2O + NADP(+) + acetaldehyde <-> 2 H(+) + acetate + NADPH | intracellular | 1.2.1.3, 1.2.1.4, 1.2.1.5 | CTHE_RS11640 [Cthe_2238] | -
Acetaldehyde:NAD+ oxidoreductase | H2O + acetaldehyde + NAD(+) <-> 2 H(+) + NADH(2-) + acetate | intracellular | 1.17.1.4, 1.2.1.18, 1.2.1.19, 1.2.1.21, 1.2.1.22, 1.2.1.24, 1.2.1.28, 1.2.1.3, 1.2.1.31, 1.2.1.32, 1.2.1.36, 1.2.1.39, 1.2.1.41, 1.2.1.46, 1.2.1.47, 1.2.1.48, 1.2.1.5, 1.2.1.69, 1.2.1.8, 1.5.1.12 | CTHE_RS11640 [Cthe_2238] or MetaCyc_GIW8_2305_MONOMER | -
Acetate:CoA ligase (AMP-forming) | diphosphate(3-) + AMP + acetyl-CoA(4-) <-> CoA + acetate + ATP | intracellular | 6.2.1.1 | CTHE_RS02860 [Cthe_0551] or MetaCyc_GIW8_569_MONOMER | -
Acetate:CoA ligase (ADP-forming) | CoA + acetate + ATP <-> acetyl-CoA(4-) + ADP + phosphate | intracellular | 6.2.1.13 | CTHE_RS02860 [Cthe_0551] | -
pyruvate:ferredoxin 2-oxidoreductase (CoA-acetylating) | H(+) + CO(2) + reduced ferredoxin + acetyl-CoA(4-) <-> CoA + oxidized ferredoxin + pyruvate | intracellular | 1.2.7.-, 1.2.7.1 | CTHE_RS12460 [Cthe_2390] or CTHE_RS12465 [Cthe_2391] or porA [Cthe_2392] or CTHE_RS12475 [Cthe_2393] or CTHE_RS14565 [Cthe_2794] or CTHE_RS14570 [Cthe_2795] or CTHE_RS14575 [Cthe_2796] or nifJ [Cthe_3120] or pflB [Cthe_0505] or MetaCyc_GIW8_2896_MONOMER or MetaCyc_GIW8_2467_MONOMER or MetaCyc_GIW8_2468_MONOMER or MetaCyc_GIW8_2469_MONOMER or MetaCyc_GIW8_2895_MONOMER or MetaCyc_GIW8_2897_MONOMER | -
(S)-Lactate:NAD+ oxidoreductase | H(+) + NADH(2-) + pyruvate <-> (S)-lactate + NAD(+) | intracellular | 1.1.1.27 | CTHE_RS05465 [Cthe_1053] or MetaCyc_GIW8_1094_MONOMER | -
ethanol:NAD+ oxidoreductase | H(+) + NADH(2-) + acetaldehyde <-> ethanol + NAD(+) | intracellular | 1.1.1.1, 1.1.1.6, 1.1.1.71, 1.1.1.78 | adhE [Cthe_0423] or MetaCyc_GIW8_440_MONOMER | -
Ethanol:NADP+ oxidoreductase | H(+) + NADPH + acetaldehyde <-> ethanol + NADP(+) | intracellular | 1.1.1.1, 1.1.1.184, 1.1.1.191, 1.1.1.2, 1.1.1.21, 1.1.1.215, 1.1.1.263, 1.1.1.265, 1.1.1.283, 1.1.1.71, 1.1.1.72, 1.1.1.79, 1.1.1.91 | adhE [Cthe_0423] | -
ethanol:cytochrome c oxidoreductase | 2 H(+) + 2 ferrocytochrome c + acetaldehyde <-> 2 ferricytochrome c + ethanol | intracellular | 1.1.2.8 | adhE [Cthe_0423] | -
ethanol:cytochrome c oxidoreductase | 2 H(+) + 2 a reduced cytochrome cL + acetaldehyde <-> ethanol + 2 Cytochrome cL | intracellular | 1.1.2.7 | adhE [Cthe_0423] | -
enzyme N6-(dihydrolipoyl)lysine:NAD+ oxidoreductase | H(+) + NADH(2-) + Enzyme N6-(lipoyl)lysine <-> dihydrolipoylprotein + NAD(+) | intracellular | 1.8.1.4 | CTHE_RS04470 [Cthe_0864] or CTHE_RS04475 [Cthe_0865] or CTHE_RS04480 [Cthe_0866] or CTHE_RS04485 [Cthe_0867] or CTHE_RS12460 [Cthe_2390] or CTHE_RS12465 [Cthe_2391] or porA [Cthe_2392] or CTHE_RS12475 [Cthe_2393] or CTHE_RS14565 [Cthe_2794] or CTHE_RS14570 [Cthe_2795] or CTHE_RS14575 [Cthe_2796] | -
acetyl-CoA:enzyme N6-(dihydrolipoyl)lysine S-acetyltransferase | dihydrolipoylprotein + acetyl-CoA(4-) <-> CoA + [Dihydrolipoyllysine-residue acetyltransferase] S-acetyldihydrolipoyllysine | intracellular | 2.3.1.12 | CTHE_RS12460 [Cthe_2390] or CTHE_RS12465 [Cthe_2391] or porA [Cthe_2392] or CTHE_RS12475 [Cthe_2393] or CTHE_RS14565 [Cthe_2794] or CTHE_RS14570 [Cthe_2795] or CTHE_RS14575 [Cthe_2796] | -
R03270 | H(+) + [Dihydrolipoyllysine-residue acetyltransferase] S-acetyldihydrolipoyllysine + Thiamine diphosphate <-> 2-Hydroxyethyl-ThPP + Enzyme N6-(lipoyl)lysine | intracellular | 1.2.4.1 | CTHE_RS12460 [Cthe_2390] or CTHE_RS12465 [Cthe_2391] or porA [Cthe_2392] or CTHE_RS12475 [Cthe_2393] or CTHE_RS14565 [Cthe_2794] or CTHE_RS14570 [Cthe_2795] or CTHE_RS14575 [Cthe_2796] | -
pyruvate:thiamin diphosphate acetaldehydetransferase (decarboxylating) | H(+) + H(+) + pyruvate + Thiamine diphosphate <-> CO(2) + 2-Hydroxyethyl-ThPP | intracellular | 1.2.4.1, 2.2.1.6, 4.1.1.1 | ilvB [Cthe_2516] or ilvN [Cthe_2517] or ilvB [Cthe_2714] or CTHE_RS12460 [Cthe_2390] or CTHE_RS12465 [Cthe_2391] or porA [Cthe_2392] or CTHE_RS12475 [Cthe_2393] or CTHE_RS14565 [Cthe_2794] or CTHE_RS14570 [Cthe_2795] or CTHE_RS14575 [Cthe_2796] | -
GTP:oxaloacetate carboxy-lyase (adding GTP;phosphoenolpyruvate-forming) | H(+) + oxaloacetate + GTP <-> CO(2) + GDP(2-) + phosphoenolpyruvate | intracellular | 4.1.1.32 | CTHE_RS14985 [Cthe_2874] or MetaCyc_GIW8_2981_MONOMER | -
ITP:oxaloacetate carboxy-lyase (adding ITP; phosphoenolpyruvate-forming) | H(+) + CO(2) + phosphoenolpyruvate + IDP <-> ITP(3-) + oxaloacetate | intracellular | 4.1.1.32, 4.1.1.49 | CTHE_RS14985 [Cthe_2874] | -
ATP:oxaloacetate carboxy-lyase (transphosphorylating;phosphoenolpyruvate-forming) | CO(2) + ADP + phosphoenolpyruvate <-> ATP + oxaloacetate | intracellular | 4.1.1.49 | CTHE_RS14985 [Cthe_2874] | -
2-phospho-D-glycerate hydro-lyase (phosphoenolpyruvate-forming) | H2O + phosphoenolpyruvate <-> 2-phospho-D-glycerate | intracellular | 4.2.1.11 | eno [Cthe_0143] or MetaCyc_GIW8_145_MONOMER | -
2-Phospho-D-glycerate 2,3-phosphomutase | 3-phospho-D-glycerate <-> 2-phospho-D-glycerate | intracellular | 5.4.2.1, 5.4.2.4 | gpmI [Cthe_0140] or CTHE_RS03680 [Cthe_0707] or CTHE_RS04890 [Cthe_0946] or CTHE_RS06705 [Cthe_1292] or CTHE_RS07440 [Cthe_1435] or CTHE_RS12755 [Cthe_2449] or MetaCyc_GIW8_734_MONOMER or MetaCyc_GIW8_1491_MONOMER or MetaCyc_GIW8_2527_MONOMER or MetaCyc_GIW8_142_MONOMER or MetaCyc_GIW8_979_MONOMER or MetaCyc_GIW8_1342_MONOMER | -
ATP:pyruvate 2-O-phosphotransferase | pyruvate + ATP <-> H(+) + ADP + phosphoenolpyruvate | intracellular | 2.7.1.40 | ndk [Cthe_0716] | -
ATP:D-fructose-6-phosphate 1-phosphotransferase | H(+) + D-fructofuranose 1,6-bisphosphate(4-) + ADP <-> ATP + beta-D-fructofuranose 6-phosphate(2-) | intracellular | 2.7.1.11 | CTHE_RS01815 [Cthe_0347] or pfkA [Cthe_1261] or MetaCyc_GIW8_363_MONOMER or MetaCyc_GIW8_1311_MONOMER | -
alpha-D-Glucose 6-phosphate ketol-isomerase | beta-D-fructofuranose 6-phosphate(2-) <-> alpha-D-glucose 6-phosphate(2-) | intracellular | 5.3.1.9 | CTHE_RS01130 [Cthe_0217] or MetaCyc_GIW8_223_MONOMER | -
alpha-D-Glucose 1-phosphate 1,6-phosphomutase | alpha-D-glucose 6-phosphate(2-) <-> alpha-D-glucose 1-phosphate(2-) | intracellular | 5.4.2.10, 5.4.2.2, 5.4.2.5, 5.4.2.6, 5.4.2.8 | CTHE_RS06570 [Cthe_1265] or MetaCyc_GIW8_1315_MONOMER | -
alpha-D-Glucose 6-phosphate ketol-isomerase | alpha-D-glucose 6-phosphate(2-) <-> beta-D-glucose 6-phosphate(2-) | intracellular | 5.1.3.15, 5.3.1.9 | CTHE_RS01130 [Cthe_0217] | -
D-glucose-6-phosphate aldose-ketose-isomerase | beta-D-fructofuranose 6-phosphate(2-) <-> beta-D-glucose 6-phosphate(2-) | intracellular | 5.3.1.9 | CTHE_RS01130 [Cthe_0217] or MetaCyc_GIW8_223_MONOMER | -
ATP:beta-D-glucose 6-phosphotransferase | H(+) + beta-D-glucose 6-phosphate(2-) + ADP <-> beta-D-glucose + ATP | intracellular | 2.7.1.1, 2.7.1.2 | CTHE_RS15325 [Cthe_2938] or MetaCyc_GIW8_3050_MONOMER | -
Polyphosphate:D-glucose 6-phosphotransferase | beta-D-glucose + an oligophosphate <-> an oligophosphate + beta-D-glucose 6-phosphate(2-) | intracellular | 2.7.1.63 | CTHE_RS15325 [Cthe_2938] | -
Polyphosphate:D-glucose 6-phosphotransferase | an oligophosphate + alpha-D-glucose <-> an oligophosphate + alpha-D-glucose 6-phosphate(2-) | intracellular | 2.7.1.63 | CTHE_RS15325 [Cthe_2938] | -
ATP:alpha-D-glucose 6-phosphotransferase | H(+) + alpha-D-glucose 6-phosphate(2-) + ADP <-> ATP + alpha-D-glucose | intracellular | 2.7.1.1, 2.7.1.2 | CTHE_RS15325 [Cthe_2938] | -
alpha-D-Glucose 6-phosphate phosphohydrolase | H2O + alpha-D-glucose 6-phosphate(2-) <-> phosphate + alpha-D-glucose | intracellular | 3.1.3.9 | CTHE_RS15325 [Cthe_2938] | -
ADP:D-glucose 6-phosphotransferase | H(+) + AMP + alpha-D-glucose 6-phosphate(2-) <-> ADP + alpha-D-glucose | intracellular | 2.7.1.147 | CTHE_RS15325 [Cthe_2938] | -
D-glucose 1-epimerase | beta-D-glucose <-> alpha-D-glucose | intracellular | 5.1.3.3 | - | -
ADP:D-glucose 6-phosphotransferase | H(+) + AMP + beta-D-glucose 6-phosphate(2-) <-> beta-D-glucose + ADP | intracellular | 2.7.1.147 | CTHE_RS15325 [Cthe_2938] | -
D-Fructose-1,6-bisphosphate 1-phosphohydrolase | H2O + D-fructofuranose 1,6-bisphosphate(4-) <-> beta-D-fructofuranose 6-phosphate(2-) + phosphate | intracellular | 3.1.3.11 | CTHE_RS01815 [Cthe_0347] or pfkA [Cthe_1261] | -
ADP:D-fructose-6-phosphate 1-phosphotransferase | H(+) + AMP + D-fructofuranose 1,6-bisphosphate(4-) <-> ADP + beta-D-fructofuranose 6-phosphate(2-) | intracellular | 2.7.1.146 | CTHE_RS01815 [Cthe_0347] or pfkA [Cthe_1261] | -
ATP:3-phospho-D-glycerate 1-phosphotransferase | 3-phosphonato-D-glyceroyl phosphate(4-) + ADP <-> 3-phospho-D-glycerate + ATP | intracellular | 2.7.2.3 | CTHE_RS00715 [Cthe_0138] or MetaCyc_GIW8_140_MONOMER | -

Genes: fba, MetaCyc_GIW8_365_MONOMER, CTHE_RS11640, MetaCyc_GIW8_2305_MONOMER, adhE, MetaCyc_GIW8_440_MONOMER, CTHE_RS05465, MetaCyc_GIW8_1094_MONOMER, eno, MetaCyc_GIW8_145_MONOMER, gpmI, CTHE_RS03680, CTHE_RS04890, CTHE_RS06705, CTHE_RS07440, CTHE_RS12755, MetaCyc_GIW8_734_MONOMER, MetaCyc_GIW8_1491_MONOMER, MetaCyc_GIW8_2527_MONOMER, MetaCyc_GIW8_142_MONOMER, MetaCyc_GIW8_979_MONOMER, MetaCyc_GIW8_1342_MONOMER, gap, MetaCyc_GIW8_139_MONOMER, tpiA, MetaCyc_GIW8_141_MONOMER, CTHE_RS01815, pfkA, MetaCyc_GIW8_363_MONOMER, MetaCyc_GIW8_1311_MONOMER, CTHE_RS01130, MetaCyc_GIW8_223_MONOMER, CTHE_RS06570, MetaCyc_GIW8_1315_MONOMER, CTHE_RS15325, MetaCyc_GIW8_3050_MONOMER, CTHE_RS00715, MetaCyc_GIW8_140_MONOMER, CTHE_RS14985, MetaCyc_GIW8_2981_MONOMER, CTHE_RS12460, CTHE_RS12465, porA, CTHE_RS12475, CTHE_RS14565, CTHE_RS14570, CTHE_RS14575, nifJ, pflB, MetaCyc_GIW8_2896_MONOMER, MetaCyc_GIW8_2467_MONOMER, MetaCyc_GIW8_2468_MONOMER, MetaCyc_GIW8_2469_MONOMER, MetaCyc_GIW8_2895_MONOMER, MetaCyc_GIW8_2897_MONOMER, CTHE_RS02860, MetaCyc_GIW8_569_MONOMER, ilvB, ilvN, ndk, CTHE_RS04470, CTHE_RS04475, CTHE_RS04480, CTHE_RS04485